Pathway: Metabolic pathways - Salmonella enterica subsp. enterica serovar Typhimurium DT2 (part 5 of 10)
KEGG pathway senr01100
Organism: Salmonella enterica subsp. enterica serovar Typhimurium DT2 (Prokaryotes > Bacteria > Enterobacteria > Salmonella)
The steps and any description are KEGG's general ones. This genome's genes are matched to them by orthology.

Formaldehyde assimilation, ribulose monophosphate pathway (module M00345, complete in this genome)
1) D-Ribulose 5-phosphate + Formaldehyde <=> D-arabino-Hex-3-ulose 6-phosphate (R05338, EC 4.1.2.43). Catalysed by 3-hexulose-6-phosphate synthase: STMDT2_26611.
2) D-arabino-Hex-3-ulose 6-phosphate <=> D-Fructose 6-phosphate (R05339, EC 5.3.1.27). Catalysed by 6-phospho-3-hexuloisomerase: STMDT2_26621.
3) D-Fructose 6-phosphate <=> D-Fructose 1,6-bisphosphate. Reaction R00756 (pfkA, pfkB), as in step 3 of module M00001.
4) D-Fructose 1,6-bisphosphate <=> D-Glyceraldehyde 3-phosphate. Reaction R01068 (fba, fbaB), as in step 4 of module M00001.

Histidine degradation, histidine => N-formiminoglutamate => glutamate (module M00045, complete in this genome)
1) L-Histidine <=> Urocanate. L-Histidine <=> Urocanate + Ammonia (R01168, EC 4.3.1.3). Catalysed by histidine ammonia-lyase: hutH (STMDT2_07691).
2) Urocanate <=> 4-Imidazolone-5-propanoate. 4-Imidazolone-5-propanoate <=> Urocanate + H2O (R02914, EC 4.2.1.49). Catalysed by urocanate hydratase: hutU (STMDT2_07681).
3) 4-Imidazolone-5-propanoate <=> N-Formimino-L-glutamate. 4-Imidazolone-5-propanoate + H2O <=> N-Formimino-L-glutamate (R02288, EC 3.5.2.7). Catalysed by imidazolonepropionase: hutI (STMDT2_07651).
4) N-Formimino-L-glutamate <=> N-Formyl-L-glutamate. Reaction R02286. No gene is listed for this step.
5) N-Formyl-L-glutamate <=> L-Glutamate. Reaction R00525. No gene is listed for this step.
* Alternative to steps 4-5: N-Formimino-L-glutamate <=> L-Glutamate. N-Formimino-L-glutamate + H2O <=> L-Glutamate + Formamide (R02285, EC 3.5.3.8). Catalysed by formiminoglutamase: hutG (STMDT2_07661).

Assimilatory sulfate reduction, sulfate => H2S (module M00176, complete in this genome)
1) Sulfate <=> Adenylyl sulfate. ATP + Sulfate <=> Diphosphate + Adenylyl sulfate (R00529, EC 2.7.7.4). Catalysed by sulfate adenylyltransferase subunit 1: cysN (STMDT2_28341); sulfate adenylyltransferase subunit 2: cysD (STMDT2_28351).
2) Adenylyl sulfate <=> 3'-Phosphoadenylyl sulfate. ATP + Adenylyl sulfate <=> ADP + 3'-Phosphoadenylyl sulfate (R00509, EC 2.7.1.25). Catalysed by adenylylsulfate kinase: cysC (STMDT2_28331).
3) 3'-Phosphoadenylyl sulfate <=> Sulfite. Thioredoxin + 3'-Phosphoadenylyl sulfate <=> Thioredoxin disulfide + Sulfite + Adenosine 3',5'-bisphosphate (R02021, EC 1.8.4.8). Catalysed by phosphoadenosine phosphosulfate reductase: cysH (STMDT2_28461).
4) Sulfite <=> Hydrogen sulfide. Hydrogen sulfide + 3 NADP+ + 3 H2O <=> Sulfite + 3 NADPH + 3 H+ (R00858, EC 1.8.1.2). Catalysed by sulfite reductase (NADPH) flavoprotein alpha-component: cysJ (STMDT2_28481); sulfite reductase (NADPH) hemoprotein beta-component: cysI (STMDT2_28471); anaerobic sulfite reductase subunit C: asrC (STMDT2_25111); anaerobic sulfite reductase subunit A: asrA (STMDT2_25091); anaerobic sulfite reductase subunit B: asrB (STMDT2_25101).

Glycine cleavage system (module M00621, complete in this genome)
1) Glycine + Lipoylprotein <=> [Protein]-S8-aminomethyldihydrolipoyllysine + CO2 (R03425, EC 1.4.4.2). Catalysed by glycine cleavage system P protein (glycine dehydrogenase): gcvP (STMDT2_29491).
2) [Protein]-S8-aminomethyldihydrolipoyllysine + Tetrahydrofolate <=> Dihydrolipoylprotein + 5,10-Methylenetetrahydrofolate + Ammonia (R04125, EC 2.1.2.10). Catalysed by glycine cleavage system T protein (aminomethyltransferase): gcvT (STMDT2_29511).
3) Dihydrolipoylprotein <=> Lipoylprotein. Dihydrolipoylprotein + NAD+ <=> Lipoylprotein + NADH + H+ (R03815, EC 1.8.1.4). Catalysed by dihydrolipoyl dehydrogenase: lpdA.
4) From the substrate of step 2: Glycine + Tetrahydrofolate <=> Ammonia + 5,10-Methylenetetrahydrofolate. Glycine + Tetrahydrofolate + NAD+ <=> 5,10-Methylenetetrahydrofolate + Ammonia + CO2 + NADH + H+ (R01221, EC 1.4.1.27). Catalysed by glycine cleavage system P protein (glycine dehydrogenase): gcvP; dihydrolipoyl dehydrogenase: lpdA; glycine cleavage system T protein (aminomethyltransferase): gcvT; glycine cleavage system H protein: gcvH (STMDT2_29501).

Galactose degradation, Leloir pathway, galactose => alpha-D-glucose-1P (module M00632, complete in this genome)
1) D-Galactose <=> alpha-D-Galactose (R10619, EC 5.1.3.3). Catalysed by aldose 1-epimerase: galM (STMDT2_07511), yihR (STMDT2_38801).
2) alpha-D-Galactose <=> alpha-D-Galactose 1-phosphate. ATP + alpha-D-Galactose <=> ADP + alpha-D-Galactose 1-phosphate (R01092, EC 2.7.1.6). Catalysed by galactokinase: galK (STMDT2_07521).
3) alpha-D-Galactose 1-phosphate + UDP-glucose <=> UDP-alpha-D-galactose + D-Glucose 1-phosphate. UDP-glucose + alpha-D-Galactose 1-phosphate <=> D-Glucose 1-phosphate + UDP-alpha-D-galactose (R00955, EC 2.7.7.12). Catalysed by UDPglucose--hexose-1-phosphate uridylyltransferase: galT (STMDT2_07531).
4) UDP-alpha-D-galactose <=> UDP-glucose. UDP-glucose <=> UDP-alpha-D-galactose (R00291, EC 5.1.3.2). Catalysed by UDP-glucose 4-epimerase: galE (STMDT2_07541).

Leucine biosynthesis, 2-oxoisovalerate => 2-oxoisocaproate (module M00432, complete in this genome)
1) 3-Methyl-2-oxobutanoic acid + Acetyl-CoA <=> alpha-Isopropylmalate. alpha-Isopropylmalate + CoA <=> Acetyl-CoA + 3-Methyl-2-oxobutanoic acid + H2O (R01213, EC 2.3.3.13). Catalysed by 2-isopropylmalate synthase: leuA (STMDT2_01151).
2) alpha-Isopropylmalate => (2R,3S)-3-Isopropylmalate. alpha-Isopropylmalate <=> 2-Isopropylmaleate + H2O (R03968, EC 4.2.1.33). Catalysed by 3-isopropylmalate/(R)-2-methylmalate dehydratase large subunit: leuC (STMDT2_01131), leuC2 (STMDT2_03251); 3-isopropylmalate/(R)-2-methylmalate dehydratase small subunit: leuD (STMDT2_01121), leuD2 (STMDT2_03261). Then: (2R,3S)-3-Isopropylmalate <=> 2-Isopropylmaleate + H2O (R04001, EC 4.2.1.33). Catalysed by 3-isopropylmalate/(R)-2-methylmalate dehydratase large subunit: leuC, leuC2; 3-isopropylmalate/(R)-2-methylmalate dehydratase small subunit: leuD, leuD2.
3) (2R,3S)-3-Isopropylmalate <=> 4-Methyl-2-oxopentanoate. (2R,3S)-3-Isopropylmalate + NAD+ <=> (2S)-2-Isopropyl-3-oxosuccinate + NADH + H+ (R04426, EC 1.1.1.85). Catalysed by 3-isopropylmalate dehydrogenase: leuB (STMDT2_01141). Then: 4-Methyl-2-oxopentanoate + CO2 <=> (2S)-2-Isopropyl-3-oxosuccinate (R01652). Non-enzymatic.

Fatty acid biosynthesis, initiation (module M00082, complete in this genome)
1) Acetyl-CoA <=> Malonyl-CoA. ATP + Acetyl-CoA + HCO3- <=> ADP + Orthophosphate + Malonyl-CoA (R00742, EC 6.4.1.2). Catalysed by acetyl-CoA carboxylase, biotin carboxylase subunit: accC (STMDT2_32731); acetyl-CoA carboxylase carboxyl transferase subunit alpha: accA (STMDT2_02341); acetyl-CoA carboxylase carboxyl transferase subunit beta: accD (STMDT2_23351); acetyl-CoA carboxylase biotin carboxyl carrier protein: accB (STMDT2_32721).
2) Malonyl-CoA <=> Malonyl-[acyl-carrier protein]. Malonyl-CoA + Acyl-carrier protein <=> CoA + Malonyl-[acyl-carrier protein] (R01626, EC 2.3.1.39). Catalysed by [acyl-carrier-protein] S-malonyltransferase: fabD (STMDT2_11291).
3) From the substrate of step 1: Acetyl-CoA <=> Acetyl-[acyl-carrier protein]. Reaction R01624. No gene is listed for this step.
4) Acetyl-[acyl-carrier protein] + Malonyl-[acyl-carrier protein] <=> Acetoacetyl-[acp]. Reaction R04355 (fabB, fabF), as in step 1 of module M00083.
* Alternative to steps 3-4: Acetyl-CoA + Malonyl-[acyl-carrier protein] <=> Acetoacetyl-[acp]. Acetyl-CoA + Malonyl-[acyl-carrier protein] <=> Acetoacetyl-[acp] + CoA + CO2 (R10707, EC 2.3.1.180). Catalysed by 3-oxoacyl-[acyl-carrier-protein] synthase III: fabH (STMDT2_11281).

Pyruvate oxidation, pyruvate => acetyl-CoA (module M00307, complete in this genome)
1) Pyruvate + Thiamin diphosphate => 2-(alpha-Hydroxyethyl)thiamine diphosphate. Pyruvate + Thiamin diphosphate <=> 2-(alpha-Hydroxyethyl)thiamine diphosphate + CO2 (R00014, EC 1.2.4.1, 2.2.1.6). Catalysed by pyruvate dehydrogenase E1 component: aceE (STMDT2_01541); acetolactate synthase I/II/III large subunit: ilvI, ilvB, ilvG; acetolactate synthase I/III small subunit: ilvH, ilvN; acetolactate synthase II small subunit: ilvM.
2) 2-(alpha-Hydroxyethyl)thiamine diphosphate + Enzyme N6-(lipoyl)lysine <=> [Dihydrolipoyllysine-residue acetyltransferase] S-acetyldihydrolipoyllysine + Thiamin diphosphate (R03270, EC 1.2.4.1). Catalysed by pyruvate dehydrogenase E1 component: aceE.
3) [Dihydrolipoyllysine-residue acetyltransferase] S-acetyldihydrolipoyllysine => Acetyl-CoA + Enzyme N6-(dihydrolipoyl)lysine. Acetyl-CoA + Enzyme N6-(dihydrolipoyl)lysine <=> CoA + [Dihydrolipoyllysine-residue acetyltransferase] S-acetyldihydrolipoyllysine (R02569, EC 2.3.1.12). Catalysed by pyruvate dehydrogenase E2 component (dihydrolipoyllysine-residue acetyltransferase): aceF (STMDT2_01551).
* Alternative to steps 1-3: Pyruvate <=> Acetyl-CoA. Pyruvate + CoA + NAD+ <=> Acetyl-CoA + CO2 + NADH + H+ (R00209, EC 1.2.1.104). Catalysed by pyruvate dehydrogenase E1 component: aceE; dihydrolipoyl dehydrogenase: lpdA; pyruvate dehydrogenase E2 component (dihydrolipoyllysine-residue acetyltransferase): aceF. Alternatively: 2 Reduced ferredoxin + Acetyl-CoA + CO2 + 2 H+ <=> 2 Oxidized ferredoxin + Pyruvate + CoA (R01196, EC 1.2.7.1). Catalysed by pyruvate-ferredoxin/flavodoxin oxidoreductase: STMDT2_15741. Alternatively: Pyruvate + CoA + Oxidized flavodoxin <=> Acetyl-CoA + CO2 + Reduced flavodoxin (R10866, EC 1.2.8.1). Catalysed by pyruvate-ferredoxin/flavodoxin oxidoreductase: STMDT2_15741.
4) Enzyme N6-(dihydrolipoyl)lysine <=> Enzyme N6-(lipoyl)lysine. Reaction R07618 (lpdA), as in step 6 of module M00009.

dTDP-L-Rha biosynthesis, Glc-1P => dTDP-L-Rha (module M00793, complete in this genome)
1) D-Glucose 1-phosphate <=> dTDP-glucose. dTTP + D-Glucose 1-phosphate <=> Diphosphate + dTDP-glucose (R02328, EC 2.7.7.24). Catalysed by glucose-1-phosphate thymidylyltransferase: rfbA (STMDT2_20691).
2) dTDP-glucose <=> dTDP-4-oxo-6-deoxy-D-glucose. dTDP-glucose <=> dTDP-4-oxo-6-deoxy-D-glucose + H2O (R06513, EC 4.2.1.46). Catalysed by dTDP-glucose 4,6-dehydratase: rfbB (STMDT2_20711), rffG (STMDT2_37931).
3) dTDP-4-oxo-6-deoxy-D-glucose <=> dTDP-4-dehydro-beta-L-rhamnose (R06514, EC 5.1.3.13). Catalysed by dTDP-4-dehydrorhamnose 3,5-epimerase: rfbC (STMDT2_20681).
4) dTDP-4-dehydro-beta-L-rhamnose <=> dTDP-L-rhamnose. dTDP-L-rhamnose + NADP+ <=> dTDP-4-dehydro-beta-L-rhamnose + NADPH + H+ (R02777, EC 1.1.1.133). Catalysed by dTDP-4-dehydrorhamnose reductase: rfbD (STMDT2_20701).

Glycogen biosynthesis, glucose-1P => glycogen/starch (module M00854, complete in this genome)
1) D-Glucose 1-phosphate <=> UDP-glucose. UTP + D-Glucose 1-phosphate <=> Diphosphate + UDP-glucose (R00289, EC 2.7.7.9). Catalysed by UTP--glucose-1-phosphate uridylyltransferase: galU (STMDT2_16761), galF (STMDT2_20721).
2) UDP-glucose <=> Amylose. Reaction R00292. No gene is listed for this step.
3) From the substrate of step 1: D-Glucose 1-phosphate <=> ADP-glucose. ATP + D-Glucose 1-phosphate <=> Diphosphate + ADP-glucose (R00948, EC 2.7.7.27). Catalysed by glucose-1-phosphate adenylyltransferase: glgC (STMDT2_34231).
4) ADP-glucose <=> Amylose. ADP-glucose + Amylose <=> ADP + Amylose (R02421, EC 2.4.1.21). Catalysed by starch synthase: glgA (STMDT2_34221).
5) Amylose <=> Starch (R02110, EC 2.4.1.18). Catalysed by 1,4-alpha-glucan branching enzyme: glgB (STMDT2_34251).

Lipoic acid biosynthesis, plants and bacteria, octanoyl-ACP => dihydrolipoyl-E2/H (module M00881, complete in this genome)
1) Octanoyl-[acp] <=> [Lipoyl-carrier protein E2]-N6-octanoyl-L-lysine. Octanoyl-[acp] + Lipoyl-carrier protein E2 <=> [Lipoyl-carrier protein E2]-N6-octanoyl-L-lysine + Acyl-carrier protein (R12427, EC 2.3.1.181). Catalysed by lipoyl(octanoyl) transferase: lipB (STMDT2_06261).
2) [Lipoyl-carrier protein E2]-N6-octanoyl-L-lysine <=> Enzyme N6-(dihydrolipoyl)lysine. [Lipoyl-carrier protein E2]-N6-octanoyl-L-lysine + [Fe-S] cluster scaffold protein carrying a [4Fe-4S]2+ cluster + 2 S-Adenosyl-L-methionine + 2 Reduced [2Fe-2S] ferredoxin + 8 H+ <=> Enzyme N6-(dihydrolipoyl)lysine + [Fe-S] cluster scaffold protein + 2 Hydrogen sulfide + 4 Fe2+ + 2 L-Methionine + 2 5'-Deoxyadenosine + 2 Oxidized [2Fe-2S] ferredoxin (R12423, EC 2.8.1.8). Catalysed by lipoyl synthase: lipA (STMDT2_06241).
3) From the substrate of step 1: Octanoyl-[acp] <=> [Glycine cleavage system H]-N6-octanoyl-L-lysine. Octanoyl-[acp] + Glycine cleavage system H <=> [Glycine cleavage system H]-N6-octanoyl-L-lysine + Acyl-carrier protein (R12428, EC 2.3.1.181). Catalysed by lipoyl(octanoyl) transferase: lipB.
4) [Glycine cleavage system H]-N6-octanoyl-L-lysine <=> Dihydrolipoylprotein. [Glycine cleavage system H]-N6-octanoyl-L-lysine + [Fe-S] cluster scaffold protein carrying a [4Fe-4S]2+ cluster + 2 S-Adenosyl-L-methionine + 2 Reduced [2Fe-2S] ferredoxin + 8 H+ <=> Dihydrolipoylprotein + [Fe-S] cluster scaffold protein + 2 Hydrogen sulfide + 4 Fe2+ + 2 L-Methionine + 2 5'-Deoxyadenosine + 2 Oxidized [2Fe-2S] ferredoxin (R12424, EC 2.8.1.8). Catalysed by lipoyl synthase: lipA.

Thiamine salvage pathway, HMP/HET => TMP (module M00899, complete in this genome)
1) 5-(2-Hydroxyethyl)-4-methylthiazole <=> 4-Methyl-5-(2-phosphooxyethyl)thiazole. ATP + 5-(2-Hydroxyethyl)-4-methylthiazole <=> ADP + 4-Methyl-5-(2-phosphooxyethyl)thiazole (R04448, EC 2.7.1.50). Catalysed by hydroxyethylthiazole kinase: thiM (STMDT2_21211).
2) New starting compound: 4-Amino-5-hydroxymethyl-2-methylpyrimidine <=> 4-Amino-2-methyl-5-(phosphooxymethyl)pyrimidine. ATP + 4-Amino-5-hydroxymethyl-2-methylpyrimidine <=> ADP + 4-Amino-2-methyl-5-(phosphooxymethyl)pyrimidine (R03471, EC 2.7.1.49). Catalysed by hydroxymethylpyrimidine/phosphomethylpyrimidine kinase: thiD.
3) 4-Amino-2-methyl-5-(phosphooxymethyl)pyrimidine <=> 4-Amino-5-hydroxymethyl-2-methylpyrimidine diphosphate. Reaction R04509 (thiD), as in step 7 of module M00127.
4) 4-Amino-5-hydroxymethyl-2-methylpyrimidine diphosphate + 4-Methyl-5-(2-phosphooxyethyl)thiazole <=> Thiamin monophosphate. 4-Amino-5-hydroxymethyl-2-methylpyrimidine diphosphate + 4-Methyl-5-(2-phosphooxyethyl)thiazole <=> Diphosphate + Thiamin monophosphate (R03223, EC 2.5.1.3). Catalysed by thiamine-phosphate pyrophosphorylase: thiE.

dTDP-D-Fuc4NAc biosynthesis, Glc-1P => dTDP-D-Fuc4NAc (module M01025, complete in this genome)
1) D-Glucose 1-phosphate <=> dTDP-glucose. Reaction R02328 (rfbA), as in step 1 of module M00793.
2) dTDP-glucose <=> dTDP-4-oxo-6-deoxy-D-glucose. Reaction R06513 (rfbB, rffG), as in step 2 of module M00793.
3) dTDP-4-oxo-6-deoxy-D-glucose <=> dTDP-4-amino-4,6-dideoxy-D-galactose. dTDP-4-amino-4,6-dideoxy-D-galactose + 2-Oxoglutarate <=> dTDP-4-oxo-6-deoxy-D-glucose + L-Glutamate (R04438, EC 2.6.1.59). Catalysed by dTDP-4-amino-4,6-dideoxygalactose transaminase: rffA (STMDT2_37961).
4) dTDP-4-amino-4,6-dideoxy-D-galactose <=> dTDP-4-acetamido-4,6-dideoxy-alpha-D-galactose. Acetyl-CoA + dTDP-4-amino-4,6-dideoxy-D-galactose <=> CoA + dTDP-4-acetamido-4,6-dideoxy-alpha-D-galactose (R10142, EC 2.3.1.210). Catalysed by dTDP-4-amino-4,6-dideoxy-D-galactose acyltransferase: rffC (STMDT2_37951).

Serine biosynthesis, glycerate-3P => serine (module M00020, complete in this genome)
1) 3-Phospho-D-glycerate <=> 3-Phosphonooxypyruvate. 3-Phospho-D-glycerate + NAD+ <=> 3-Phosphonooxypyruvate + NADH + H+ (R01513, EC 1.1.1.95). Catalysed by D-3-phosphoglycerate dehydrogenase / 2-oxoglutarate reductase: serA (STMDT2_29581).
2) 3-Phosphonooxypyruvate <=> O-Phospho-L-serine. O-Phospho-L-serine + 2-Oxoglutarate <=> 3-Phosphonooxypyruvate + L-Glutamate (R04173, EC 2.6.1.52). Catalysed by phosphoserine aminotransferase: serC.
3) O-Phospho-L-serine <=> L-Serine. O-Phospho-L-serine + H2O <=> L-Serine + Orthophosphate (R00582, EC 3.1.3.3). Catalysed by phosphoserine phosphatase: serB (STMDT2_44221).

Phenylalanine biosynthesis, chorismate => phenylpyruvate => phenylalanine (module M00024, complete in this genome)
1) Chorismate <=> Prephenate (R01715, EC 5.4.99.5). Catalysed by chorismate mutase: aroQ (STMDT2_12011); chorismate mutase / prephenate dehydratase: pheA (STMDT2_26131); chorismate mutase / prephenate dehydrogenase: tyrA (STMDT2_26151).
2) Prephenate <=> Phenylpyruvate. Prephenate <=> Phenylpyruvate + H2O + CO2 (R01373, EC 4.2.1.51). Catalysed by chorismate mutase / prephenate dehydratase: pheA.
3) Phenylpyruvate <=> L-Phenylalanine. L-Phenylalanine + 2-Oxoglutarate <=> Phenylpyruvate + L-Glutamate (R00694, EC 2.6.1.1, 2.6.1.57, 2.6.1.9). Catalysed by aspartate aminotransferase: aspC (STMDT2_09341); histidinol-phosphate aminotransferase: hisC; aromatic-amino-acid transaminase: tyrB (STMDT2_40981).

Tyrosine biosynthesis, chorismate => HPP => tyrosine (module M00025, complete in this genome)
1) Chorismate <=> Prephenate. Reaction R01715 (aroQ, pheA, tyrA), as in step 1 of module M00024.
2) Prephenate <=> 3-(4-Hydroxyphenyl)pyruvate. Prephenate + NAD+ <=> 3-(4-Hydroxyphenyl)pyruvate + CO2 + NADH + H+ (R01728, EC 1.3.1.12). Catalysed by chorismate mutase / prephenate dehydrogenase: tyrA.
3) 3-(4-Hydroxyphenyl)pyruvate <=> L-Tyrosine. L-Tyrosine + 2-Oxoglutarate <=> 3-(4-Hydroxyphenyl)pyruvate + L-Glutamate (R00734, EC 2.6.1.1, 2.6.1.57, 2.6.1.9). Catalysed by aspartate aminotransferase: aspC; histidinol-phosphate aminotransferase: hisC; aromatic-amino-acid transaminase: tyrB.

Proline biosynthesis, glutamate => proline (module M00015, complete in this genome)
1) L-Glutamate <=> L-Glutamyl 5-phosphate. ATP + L-Glutamate <=> ADP + L-Glutamyl 5-phosphate (R00239, EC 2.7.2.11). Catalysed by glutamate 5-kinase: proB (STMDT2_03191).
2) L-Glutamyl 5-phosphate <=> L-Glutamate 5-semialdehyde. L-Glutamate 5-semialdehyde + Orthophosphate + NADP+ <=> L-Glutamyl 5-phosphate + NADPH + H+ (R03313, EC 1.2.1.41). Catalysed by glutamate-5-semialdehyde dehydrogenase: proA (STMDT2_03201).
3) L-Glutamate 5-semialdehyde <=> (S)-1-Pyrroline-5-carboxylate. L-Glutamate 5-semialdehyde <=> (S)-1-Pyrroline-5-carboxylate + H2O (R03314). Non-enzymatic.
4) (S)-1-Pyrroline-5-carboxylate <=> L-Proline. L-Proline + NADP+ <=> (S)-1-Pyrroline-5-carboxylate + NADPH + H+ (R01251, EC 1.5.1.2). Catalysed by pyrroline-5-carboxylate reductase: proC (STMDT2_03821).

Phosphatidylethanolamine (PE) biosynthesis, PA => PS => PE (module M00093, complete in this genome)
1) Phosphatidate <=> CDP-diacylglycerol. CTP + Phosphatidate <=> Diphosphate + CDP-diacylglycerol (R01799, EC 2.7.7.41). Catalysed by phosphatidate cytidylyltransferase: cdsA (STMDT2_02241).
2) CDP-diacylglycerol <=> Phosphatidylserine. CDP-diacylglycerol + L-Serine <=> CMP + Phosphatidylserine (R01800, EC 2.7.8.8). Catalysed by CDP-diacylglycerol---serine O-phosphatidyltransferase: pssA (STMDT2_26041).
3) Phosphatidylserine <=> Phosphatidylethanolamine. Phosphatidylserine <=> Phosphatidylethanolamine + CO2 (R02055, EC 4.1.1.65). Catalysed by phosphatidylserine decarboxylase: psd (STMDT2_41991).

Arginine biosynthesis, ornithine => arginine (module M00844, complete in this genome)
1) Carbamoyl phosphate + L-Ornithine <=> L-Citrulline. Carbamoyl phosphate + L-Ornithine <=> Orthophosphate + L-Citrulline (R01398, EC 2.1.3.3). Catalysed by ornithine carbamoyltransferase: STMDT2_43111, STMDT2_43151.
2) L-Citrulline + L-Aspartate <=> N-(L-Arginino)succinate. ATP + L-Citrulline + L-Aspartate <=> AMP + Diphosphate + N-(L-Arginino)succinate (R01954, EC 6.3.4.5). Catalysed by argininosuccinate synthase: argG (STMDT2_31821).
3) N-(L-Arginino)succinate <=> L-Arginine + Fumarate. N-(L-Arginino)succinate <=> Fumarate + L-Arginine (R01086, EC 4.3.2.1). Catalysed by argininosuccinate lyase: argH (STMDT2_39871).

Sulfoquinovose degradation, sulfoglycolytic Embden-Meyerhof pathway, beta-sulfoquinovose => (S)-DHPS (module M01049, complete in this genome)
1) 6-Sulfo-beta-D-quinovose <=> 6-Deoxy-6-sulfo-D-fructose (R10765, EC 5.3.1.31). Catalysed by sulfoquinovose isomerase: yihS (STMDT2_38811).
2) 6-Deoxy-6-sulfo-D-fructose <=> 6-Deoxy-6-sulfo-D-fructose 1-phosphate. ATP + 6-Deoxy-6-sulfo-D-fructose <=> ADP + 6-Deoxy-6-sulfo-D-fructose 1-phosphate (R10970, EC 2.7.1.184). Catalysed by sulfofructose kinase: yihV (STMDT2_38841).
3) 6-Deoxy-6-sulfo-D-fructose 1-phosphate <=> (2S)-3-Sulfolactaldehyde. 6-Deoxy-6-sulfo-D-fructose 1-phosphate <=> Glycerone phosphate + (2S)-3-Sulfolactaldehyde (R10760, EC 4.1.2.57). Catalysed by sulfofructosephosphate aldolase: yihT (STMDT2_38821).
4) (2S)-3-Sulfolactaldehyde <=> (2S)-2,3-Dihydroxypropane-1-sulfonate. (2S)-2,3-Dihydroxypropane-1-sulfonate + NAD+ <=> (2S)-3-Sulfolactaldehyde + NADH + H+ (R10719, EC 1.1.1.373). Catalysed by 4-hydroxybutyrate dehydrogenase / sulfolactaldehyde 3-reductase: yihU (STMDT2_38831).

GDP-Man biosynthesis, Fru-6P => GDP-Man (module M01000, complete in this genome)
1) D-Fructose 6-phosphate <=> D-Mannose 6-phosphate. D-Mannose 6-phosphate <=> D-Fructose 6-phosphate (R00772, EC 5.3.1.8). Catalysed by mannose-6-phosphate isomerase: manA (STMDT2_13951).
2) D-Mannose 6-phosphate <=> D-Mannose 1-phosphate (R01818, EC 5.4.2.8). Catalysed by phosphomannomutase: rfbK (STMDT2_20571), cpsG (STMDT2_20781).
3) D-Mannose 1-phosphate <=> GDP-mannose. GTP + D-Mannose 1-phosphate <=> Diphosphate + GDP-mannose (R00885, EC 2.7.7.13). Catalysed by mannose-1-phosphate guanylyltransferase: cpsB2 (STMDT2_20581), cpsB (STMDT2_20791).

Cysteine biosynthesis, serine => cysteine (module M00021, complete in this genome)
1) L-Serine <=> O-Acetyl-L-serine. L-Serine + Acetyl-CoA <=> O-Acetyl-L-serine + CoA (R00586, EC 2.3.1.30). Catalysed by serine O-acetyltransferase: cysE (STMDT2_35841).
2) O-Acetyl-L-serine + Hydrogen sulfide <=> L-Cysteine. O-Acetyl-L-serine + Hydrogen sulfide <=> L-Cysteine + Acetate (R00897, EC 2.5.1.47). Catalysed by cysteine synthase: cysK (STMDT2_23931).

C10-C20 isoprenoid biosynthesis, bacteria (module M00364, complete in this genome)
1) Dimethylallyl diphosphate + Isopentenyl diphosphate <=> Geranyl diphosphate. Dimethylallyl diphosphate + Isopentenyl diphosphate <=> Diphosphate + Geranyl diphosphate (R01658, EC 2.5.1.1). Catalysed by farnesyl diphosphate synthase: ispA (STMDT2_04191).
2) Geranyl diphosphate + Isopentenyl diphosphate <=> trans,trans-Farnesyl diphosphate. Geranyl diphosphate + Isopentenyl diphosphate <=> Diphosphate + trans,trans-Farnesyl diphosphate (R02003, EC 2.5.1.10). Catalysed by farnesyl diphosphate synthase: ispA.
3) trans,trans-Farnesyl diphosphate + Isopentenyl diphosphate <=> Geranylgeranyl diphosphate. Reaction R02061. No gene is listed for this step.

Glutathione biosynthesis, glutamate => glutathione (module M00118, complete in this genome)
1) L-Glutamate <=> gamma-L-Glutamyl-L-cysteine. ATP + L-Glutamate + L-Cysteine <=> ADP + Orthophosphate + gamma-L-Glutamyl-L-cysteine (R00894, EC 6.3.2.2). Catalysed by glutamate---cysteine ligase: gshA (STMDT2_27241); glutamate---cysteine ligase / carboxylate-amine ligase: STMDT2_05741.
2) gamma-L-Glutamyl-L-cysteine <=> Glutathione. ATP + gamma-L-Glutamyl-L-cysteine + Glycine <=> ADP + Orthophosphate + Glutathione (R00497, EC 6.3.2.3). Catalysed by glutathione synthase: gshB (STMDT2_29901).

Phosphate acetyltransferase-acetate kinase pathway, acetyl-CoA => acetate (module M00579, complete in this genome)
1) Acetyl-CoA <=> Acetyl phosphate. Acetyl-CoA + Orthophosphate <=> CoA + Acetyl phosphate (R00230, EC 2.3.1.8). Catalysed by phosphotransacetylase: eutD (STMDT2_24291); phosphate acetyltransferase: pta (STMDT2_23071).
2) Acetyl phosphate <=> Acetate. ATP + Acetate <=> ADP + Acetyl phosphate (R00315, EC 2.7.2.1). Catalysed by acetate kinase: ackA (STMDT2_23061).

Glycogen degradation, glycogen => glucose-6P (module M00855, complete in this genome)
1) Starch <=> D-Glucose 1-phosphate. Starch + Orthophosphate <=> Amylose + D-Glucose 1-phosphate (R02111, EC 2.4.1.1). Catalysed by glycogen phosphorylase: malP (STMDT2_34011), glgP (STMDT2_34211); 4-alpha-glucanotransferase: malQ (STMDT2_34001); glycogen debranching enzyme: glgX (STMDT2_34241).
2) D-Glucose 1-phosphate <=> D-Glucose 6-phosphate (R08639, EC 5.4.2.2). Catalysed by phosphoglucomutase: pgm (STMDT2_06821).

Proline degradation, proline => glutamate (module M00970, complete in this genome)
1) L-Proline <=> (S)-1-Pyrroline-5-carboxylate. L-Proline + Quinone <=> (S)-1-Pyrroline-5-carboxylate + Hydroquinone (R01253, EC 1.5.5.2). Catalysed by RHH-type transcriptional regulator, proline utilization regulon repressor / proline dehydrogenase / delta 1-pyrroline-5-carboxylate dehydrogenase: putA (STMDT2_10591).
2) (S)-1-Pyrroline-5-carboxylate <=> L-Glutamate 5-semialdehyde. L-Glutamate 5-semialdehyde <=> (S)-1-Pyrroline-5-carboxylate + H2O (R03314). Non-enzymatic.
3) L-Glutamate 5-semialdehyde <=> L-Glutamate. L-Glutamate 5-semialdehyde + NADP+ + H2O <=> L-Glutamate + NADPH + H+ (R13148, EC 1.2.1.88). Catalysed by RHH-type transcriptional regulator, proline utilization regulon repressor / proline dehydrogenase / delta 1-pyrroline-5-carboxylate dehydrogenase: putA.

GDP-L-Fuc biosynthesis, GDP-Man => GDP-L-Fuc (module M01016, complete in this genome)
1) GDP-mannose <=> GDP-4-dehydro-6-deoxy-D-mannose. GDP-mannose <=> GDP-4-dehydro-6-deoxy-D-mannose + H2O (R00888, EC 4.2.1.47). Catalysed by GDPmannose 4,6-dehydratase: gmd (STMDT2_20831).
2) GDP-4-dehydro-6-deoxy-D-mannose <=> GDP-L-fucose. GDP-L-fucose + NADP+ <=> GDP-4-dehydro-6-deoxy-D-mannose + NADPH + H+ (R05692, EC 1.1.1.271). Catalysed by GDP-L-fucose synthase: fcl (STMDT2_20821).

UDP-ManNAcA biosynthesis, UDP-GlcNAc => UDP-ManNAcA (module M01014, complete in this genome)
1) UDP-N-acetyl-alpha-D-glucosamine <=> UDP-N-acetyl-D-mannosamine (R00420, EC 5.1.3.14). Catalysed by UDP-N-acetylglucosamine 2-epimerase (non-hydrolysing): rffE (STMDT2_37911).
2) UDP-N-acetyl-D-mannosamine <=> UDP-N-acetyl-D-mannosaminouronate. UDP-N-acetyl-D-mannosamine + 2 NAD+ + H2O <=> UDP-N-acetyl-D-mannosaminouronate + 2 NADH + 2 H+ (R03317, EC 1.1.1.336). Catalysed by UDP-N-acetyl-D-mannosaminuronic acid dehydrogenase: rffD (STMDT2_37921).

Cobalamin biosynthesis, anaerobic, uroporphyrinogen III => sirohydrochlorin => cobyrinate a,c-diamide (module M00924, partly present)
1) Uroporphyrinogen III <=> Precorrin 2. Reaction R03194 (cysG, hemX), as in step 6 of module M00846.
2) Precorrin 2 <=> Sirohydrochlorin. Reaction R03947 (cysG), as in step 7 of module M00846.
3) Sirohydrochlorin <=> Cobalt-sirohydrochlorin. Sirohydrochlorin + Cobalt ion <=> Cobalt-sirohydrochlorin + 2 H+ (R05807, EC 4.99.1.3). Catalysed by sirohydrochlorin cobaltochelatase: cbiK (STMDT2_19981).
4) Cobalt-sirohydrochlorin <=> Cobalt-factor III. Cobalt-sirohydrochlorin + S-Adenosyl-L-methionine <=> Cobalt-factor III + S-Adenosyl-L-homocysteine (R05808, EC 2.1.1.151). Catalysed by precorrin-2/cobalt-factor-2 C20-methyltransferase: STMDT2_19971.
5) Cobalt-factor III <=> Cobalt-precorrin 4. S-Adenosyl-L-methionine + Cobalt-factor III + Reduced acceptor <=> S-Adenosyl-L-homocysteine + Cobalt-precorrin 4 + Acceptor (R11580, EC 2.1.1.272). Catalysed by precorrin-3B C17-methyltransferase / cobalt-factor III methyltransferase: cbiH (STMDT2_20001).
6) Cobalt-precorrin 4 <=> Cobalt-precorrin 5A. Cobalt-precorrin 4 + S-Adenosyl-L-methionine <=> Cobalt-precorrin 5A + S-Adenosyl-L-homocysteine (R05810, EC 2.1.1.271). Catalysed by precorrin-4/cobalt-precorrin-4 C11-methyltransferase: cbiF (STMDT2_20021).
7) Cobalt-precorrin 5A <=> Cobalt-precorrin 5B. Cobalt-precorrin 5A + H2O <=> Cobalt-precorrin 5B + Acetaldehyde (R07772, EC 3.7.1.12). Catalysed by cobalt-precorrin 5A hydrolase: cbiG (STMDT2_20011).
8) Cobalt-precorrin 5B <=> Cobalt-precorrin 6. Cobalt-precorrin 5B + S-Adenosyl-L-methionine <=> Cobalt-precorrin 6 + S-Adenosyl-L-homocysteine (R07773, EC 2.1.1.195). Catalysed by cobalt-precorrin-5B (C1)-methyltransferase: cbiD (STMDT2_20051).
9) Cobalt-precorrin 6 <=> Cobalt-dihydro-precorrin 6. Cobalt-precorrin 6 + NADH + H+ <=> Cobalt-dihydro-precorrin 6 + NAD+ (R05812, EC 1.3.1.106). Catalysed by precorrin-6A/cobalt-precorrin-6A reductase: cbiJ (STMDT2_19991).
10) Cobalt-dihydro-precorrin 6 <=> Cobalt-precorrin 7. Cobalt-dihydro-precorrin 6 + S-Adenosyl-L-methionine <=> Cobalt-precorrin 7 + S-Adenosyl-L-homocysteine + CO2 (R07774, EC 2.1.1.196). Catalysed by cobalt-precorrin-6B (C15)-methyltransferase: cbiT (STMDT2_20031).
11) Cobalt-precorrin 7 <=> Cobalt-precorrin 8. Cobalt-precorrin 7 + S-Adenosyl-L-methionine <=> Cobalt-precorrin 8 + S-Adenosyl-L-homocysteine (R07775, EC 2.1.1.289). Catalysed by cobalt-precorrin-7 (C5)-methyltransferase: cbiE (STMDT2_20041).
12) Cobalt-precorrin 8 <=> Cobyrinate (R05814, EC 5.4.99.60). Catalysed by precorrin-8X/cobalt-precorrin-8 methylmutase: cbiC (STMDT2_20061).
13) Cobyrinate <=> Cob(II)yrinate a,c diamide. Cobyrinate + 2 L-Glutamine + 2 ATP + 2 H2O <=> Cob(II)yrinate a,c diamide + 2 L-Glutamate + 2 ADP + 2 Orthophosphate (R05815, EC 6.3.5.11). Catalysed by cobyrinic acid a,c-diamide synthase: cbiA (STMDT2_20081).

Reductive citrate cycle (Arnon-Buchanan cycle) (module M00173, partly present)
1) Acetyl-CoA <=> Pyruvate. Reaction R01196 (STMDT2_15741), as in the alternative to steps 1-3 of module M00307. Alternatively: Reaction R10866 (STMDT2_15741), as in the alternative to steps 1-3 of module M00307.
2) Pyruvate <=> Phosphoenolpyruvate. ATP + Pyruvate + H2O <=> AMP + Phosphoenolpyruvate + Orthophosphate (R00199, EC 2.7.9.2). Catalysed by pyruvate, water dikinase: pps (STMDT2_12821).
3) Phosphoenolpyruvate <=> Oxaloacetate. Orthophosphate + Oxaloacetate <=> H2O + Phosphoenolpyruvate + CO2 (R00345, EC 4.1.1.31). Catalysed by phosphoenolpyruvate carboxylase: ppc (STMDT2_39831).
4) Oxaloacetate <=> (S)-Malate. Reaction R00342 (mdh), as in step 10 of module M00009.
5) (S)-Malate <=> Fumarate. Reaction R01082 (STMDT2_13201, fumA, fumB, STMDT2_07401, STMDT2_07391, fumC), as in step 9 of module M00009.
6) Fumarate <=> Succinate. Reaction R02164 (sdhA, sdhB, sdhC, sdhD, frdA, frdB, frdC, frdD), as in step 8 of module M00009.
7) Succinate <=> Succinyl-CoA. Reaction R00405 (sucD, sucC), as in step 7 of module M00009.
8) Succinyl-CoA <=> 2-Oxoglutarate. Reaction R01197. No gene is listed for this step.
9) 2-Oxoglutarate <=> Isocitrate. Reaction R00267 (icdA), as in step 3 of module M00009.
10) Isocitrate <=> cis-Aconitate. Reaction R01900 (acnA, acnB), as in step 2 of module M00009.
11) cis-Aconitate <=> Citrate. Reaction R01325 (acnA, acnB), as in step 2 of module M00009.
